Fe(II) oxidation in an organism or community that the file does not name
Subsystem of gapseq_com (YunliEricHsieh/IMIC), a genome-scale metabolic model of an organism or community that the file does not name. It holds 8 reactions and 12 genes.
The model file names no subsystems; reactions are grouped by the subsystem or pathway that their identifiers have in BiGG, VMH, KEGG or MetaCyc, so a group may be only a fragment of its pathway.

reaction | equation | compartment | EC | gene rule | PMID
MNXR142492_c8: ubiquinol---cytochrome-c reductase | Ubiquinol-8-e0 [extracellular space] + 2 Cytochrome c3+-e0 [extracellular space] -> 2 H+-c0 [c 8] + Ubiquinone-8-e0 [extracellular space] + 2 Cytochrome c2+-e0 [extracellular space] | several | - | HLX50_04295 or HLX50_08245 | -
MNXR151780_c8: Ferrocytochrome-c:oxygen oxidoreductase | 4 H+-c0 + 4 Cytochrome c2+-c0 + O2-c0 -> 2 H2O-c0 + 4 Cytochrome c3+-c0 | c 8 | - | HLX50_05370 | -
MNXR152585_c8: Ubiquinol:ferricytochrome-c oxidoreductase | QH2-c0 + 2 Cytochrome c3+-c0 -> 2 H+-c0 + Q-c0 + 2 Cytochrome c2+-c0 | c 8 | - | HLX50_09600 or HLX50_20965 | -
MNXR135020_c8: quinone reductase | H+-c0 + NADH-c0 + Menaquinone 7-c0 -> NAD-c0 + mql7-c0 | c 8 | - | HLX50_09770 or HLX50_23190 | -
MNXR142367_c8: cytochrome-c reductase (menaquinol 7: 3 protons) | H+-c0 [c 8] + mql7-c0 [c 8] + 2 Cytochrome c3+-c0 [c 8] -> Menaquinone 7-c0 [c 8] + 2 Cytochrome c2+-c0 [c 8] + 3 H+-e0 [extracellular space] | several | - | HLX50_07270 | -
MNXR142367_c8_r: cytochrome-c reductase (menaquinol 7: 3 protons) | Menaquinone 7-c0 [c 8] + 2 Cytochrome c2+-c0 [c 8] + 3 H+-e0 [extracellular space] -> H+-c0 [c 8] + mql7-c0 [c 8] + 2 Cytochrome c3+-c0 [c 8] | several | - | HLX50_15100 or HLX50_22625 | -
MNXR101876_c8: quinone reductase | H+-c0 + NADH-c0 + 2-Demethylmenaquinone 8-c0 -> 2-Demethylmenaquinol 8-c0 + NAD-c0 | c 8 | - | HLX50_08820 | -
MNXR142538_c8: cytochrome-c reductase (ubiquinol8: 4 protons translocated) | Ubiquinol-8-c0 [c 8] + 2 Cytochrome c3+-c0 [c 8] -> Ubiquinone-8-c0 [c 8] + 2 Cytochrome c2+-c0 [c 8] + 2 H+-e0 [extracellular space] | several | - | HLX50_02025 | -